One subsystem of Path2Models BMID000000142230, a genome-scale metabolic model of Sinorhizobium meliloti (strain BL225C): 3 reactions and 3 genes.
The model assigns no subsystems; reactions are grouped by the KEGG pathway of their KEGG reaction, so a group may be only a fragment of its pathway. Arrows are two-way because the pipeline did not curate directions.

- H2O + 4-Fluoromuconolactone ⇌ 2 H(+) + maleylacetate + fluoride in the intracellular. 4-fluoromuconolactone lactonohydrolase (EC 3.1.1.45), encoded by SinmeB_0376.
- H2O + 5-Fluoromuconolactone ⇌ 2 H(+) + maleylacetate + fluoride in the intracellular. 5-fluoromuconolactone lactonohydrolase (EC 3.1.1.45), encoded by SinmeB_0376.
- H2O + 3,5-dibromo-4-oxidobenzonitrile(1-) ⇌ 3,5-Dibromo-4-hydroxybenzamide in the intracellular. 3,5-dibromo-4-hydroxybenzamide hydro-lyase (nitrile-forming) (EC 4.2.1.84), encoded by SinmeB_1927 or SinmeB_1928.

Subsystem: Fluorobenzoate degradation